AGORA2 Dietzia cinnamea NBRC 102147: Cell wall biosynthesis
Organism: Dietzia cinnamea NBRC 102147
54 reactions and 18 genes.

reaction | equation | compartment | EC | gene rule | PMID
CDP-glycerol polyglycerophosphate glycerophosphotransferase | N-Acetyl-beta-D-mannosaminyl-1,4-N-acetyl-D- glucosaminyldiphosphoundecaprenol + 45 CDPglycerol <-> 45 CMP + 45 H+ + Prenol-45n teichoic acid | cytosol | - | - | -
D-alanine-polyphosphoribitol ligase | 45 D-alanine + 45 ATP + Prenol-45n teichoic acid -> 45 AMP + 45 H2O + 45 Diphosphate + Prenol-45n teichoic acid-alanine substituted | cytosol | - | - | -
Teichoic acid D-alanine substituted export | Peptidoglycan polymer (n-1 subunits) + Prenol-45n teichoic acid-alanine substituted <-> glycerol teichoic acid (n=45), linked, D-ala substituted + Undecaprenyl phosphate | cytosol | - | - | -
UDP-N-acetylglucosamine:undecaprenylphosphate N-acetylglucosamine -1-phosphate transferase | UDP-N-acetyl-alpha-D-glucosamine(2-) + Undecaprenyl phosphate -> UMP + Undecaprenyl diphospho N-acetyl-glucosamine | cytosol | 2.7.8.33 | DCI01S_RS01790 | -
Minor teichoic acid synthesis (n=30) | H2O + 30 UDP-N-acetyl-D-galactosamine(2-) + 30 UDPglucose <-> minor teichoic acid (acetylgalactosamine glucose phosphate, n=30) + 30 UDP + 30 UMP | cytosol | - | - | -
phospho-N-acetylmuramoyl-pentapeptide-transferase (gamma-glutamate) | UDP-N-acetylmuramoyl-L-alanyl-gamma-D-glutamyl-L-lysyl-D-alanyl-D-alanine + Undecaprenyl phosphate -> Undecaprenyl-diphospho-N-acetylmuramoyl-L-alanyl-gamma-D-glutamyl-L-lysyl-D-alanyl-D-alanine + UMP | cytosol | 2.7.8.13 | DCI01S_RS09150 | -
UDP-N-acetylglucosamine-N-acetylmuramyl-(pentapeptide)pyrophosphoryl-undecaprenol N-acetylglucosamine transferase | Undecaprenyl-diphospho-N-acetylmuramoyl-L-alanyl-gamma-D-glutamyl-L-lysyl-D-alanyl-D-alanine + UDP-N-acetyl-alpha-D-glucosamine(2-) -> H+ + Undecaprenyl-diphospho-N-acetylmuramoyl-(N-acetylglucosamine)-L-alanyl-gamma-D-glutamyl-L-lysyl-D-alanyl-D-alanine + UDP | cytosol | 2.4.1.227 | DCI01S_RS09165 | -
glutamine synthetase (uaaGgla) | ATP + Ammonium + Undecaprenyl-diphospho-N-acetylmuramoyl-(N-acetylglucosamine)-L-alanyl-gamma-D-glutamyl-L-lysyl-D-alanyl-D-alanine -> ADP + H+ + phosphate + Undecaprenyl-diphospho-N-acetylmuramoyl-(N-acetylglucosamine)-L-alanyl-D-isoglutaminyl-L-lysyl-D-alanyl-D-alanine | cytosol | 6.3.1.2 | DCI01S_RS15390 or DCI01S_RS13930 or DCI01S_RS11150 | -
phospho-N-acetylmuramoyl-pentapeptide-transferase (meso-2,6-diaminopimelate) | Undecaprenyl phosphate + UDP-N-acetylmuramoyl-L-alanyl-D-glutamyl-meso-2,6-diaminopimeloyl-D-alanyl-D-alanine -> Undecaprenyl-diphospho-N-acetylmuramoyl-L-alanyl-D-glutamyl-meso-2,6-diaminopimeloyl-D-alanyl-D-alanine + UMP | cytosol | 2.7.8.13 | DCI01S_RS09150 | -
UDP-N-acetylglucosamine-N-acetylmuramyl-(pentapeptide)pyrophosphoryl-undecaprenol N-acetylglucosamine transferase | UDP-N-acetyl-alpha-D-glucosamine(2-) + Undecaprenyl-diphospho-N-acetylmuramoyl-L-alanyl-D-glutamyl-meso-2,6-diaminopimeloyl-D-alanyl-D-alanine -> H+ + Undecaprenyl-diphospho-N-acetylmuramoyl-(N-acetylglucosamine)-L-ala-D-glu-meso-2,6-diaminopimeloyl-D-ala-D-ala + UDP | cytosol | 2.4.1.227 | DCI01S_RS09165 | -
glutamine synthetase (uaagmda) | ATP + Ammonium + Undecaprenyl-diphospho-N-acetylmuramoyl-(N-acetylglucosamine)-L-ala-D-glu-meso-2,6-diaminopimeloyl-D-ala-D-ala -> ADP + H+ + phosphate + Undecaprenyl-diphospho-N-acetylmuramoyl-(N-acetylglucosamine)-L-alanyl-D-glutaminyl-meso-2,6-diaminopimeloyl-D-alanyl-D-alanine | cytosol | 6.3.1.2 | DCI01S_RS11150 or DCI01S_RS13930 or DCI01S_RS15390 | -
Peptidoglycan subunit synthesis | Peptidoglycan polymer (n-1 subunits) + H+ + Undecaprenyl-diphospho-N-acetylmuramoyl-(N-acetylglucosamine)-L-ala-D-glu-meso-2,6-diaminopimeloyl-D-ala-D-ala -> Peptidoglycan polymer (n subunits) + CO2 + Undecaprenyl diphosphate | cytosol | - | DCI01S_RS13095 or DCI01S_RS13090 or DCI01S_RS00980 | -
undecaprenyl-diphosphatase | H2O + Undecaprenyl diphosphate -> H+ + phosphate + Undecaprenyl phosphate | cytosol | 3.6.1.27 | DCI01S_RS07880 | -
Teichoic acid glucose substituted export | Peptidoglycan polymer (n-1 subunits) + Prenol-45n teichoic acid-glucose substituted <-> glycerol teichoic acid (n=45), linked, glucose substituted + Undecaprenyl phosphate | cytosol | - | - | -
Teichoic acid unsubstituted export | Peptidoglycan polymer (n-1 subunits) + Prenol-45n teichoic acid <-> glycerol teichoic acid (n=45), linked, unsubstituted + Undecaprenyl phosphate | cytosol | - | - | -
Polyglycerol-phosphate alpha-glucosyltransferase | Prenol-45n teichoic acid + 45 UDPglucose <-> 45 H+ + Prenol-45n teichoic acid-glucose substituted + 45 UDP | cytosol | - | DCI01S_RS09035 | -
glucosamine-1-phosphate N-acetyltransferase | Acetyl-CoA + D-Glucosamine 1-phosphate -> N-Acetyl-D-glucosamine 1-phosphate + CoA + H+ | cytosol | 2.3.1.157 | DCI01S_RS15630 and DCI01S_RS15630 | -
glutamine synthetase (uaaAgld) | ATP + Ammonium + Undecaprenyl-diphospho-N-acetylmuramoyl-(N-acetylglucosamine)-L-alanyl-D-glutamyl-L-lysyl-D-alanyl-D-alanine -> ADP + H+ + phosphate + Undecaprenyl-diphospho-N-acetylmuramoyl-(N-acetylglucosamine)-L-alanyl-D-glutaminyl-L-lysyl-D-alanyl-D-alanine | cytosol | 6.3.1.2 | DCI01S_RS11150 or DCI01S_RS13930 or DCI01S_RS15390 | -
isoheptadecanoyl-UDP-glucosyltransferase (monoglucosyl) | 1,2-Diisoheptadecanoyl-sn-glycerol + UDPglucose <-> H+ + Monoglucosyl-1,2 diisoheptadecanoylglycerol + UDP | cytosol | - | - | -
isoheptadecanoyl-UDP-glucosyltransferase (diglucosyl) | Monoglucosyl-1,2 diisoheptadecanoylglycerol + UDPglucose <-> Diglucosyl-1,2 diisoheptadecanoylglycerol + H+ + UDP | cytosol | - | - | -
isoheptadecanoyl-lipoteichoic acid synthesis (n=24), linked, unsubstituted | 24 CDPglycerol + Diglucosyl-1,2 diisoheptadecanoylglycerol <-> 24 CMP + 24 H+ + Isoheptadecanoyllipoteichoic acid (n=24), linked, unsubstituted | cytosol | 2.7.8.12 | - | -
Isoheptadecanoyl-lipoteichoic acid synthesis n=24 linked glucose substituted | Isoheptadecanoyllipoteichoic acid (n=24), linked, unsubstituted + 24 UDPglucose <-> 24 H+ + Isoheptadecanoyllipoteichoic acid (n=24), linked, glucose substituted + 24 UDP | cytosol | - | DCI01S_RS09035 | -
Isoheptadecanoyl-lipoteichoic acid synthesis n=24 unlinked D-alanine substituted | 24 D-alanine + 24 ATP + Isoheptadecanoyllipoteichoic acid (n=24), linked, unsubstituted -> 24 AMP + 24 H2O + Isoheptadecanoyllipoteichoic acid (n=24), linked, D-alanine substituted + 24 Diphosphate | cytosol | - | - | -
isoheptadecanoyl-lipoteichoic acid synthesis (n=24), linked, N-acetylglucosamine substituted | Isoheptadecanoyllipoteichoic acid (n=24), linked, unsubstituted + 24 UDP-N-acetyl-alpha-D-glucosamine(2-) <-> 24 H+ + Isoheptadecanoyllipoteichoic acid (n=24), linked, N-acetyl-D-glucosamine + 24 UDP | cytosol | 2.7.8.- | DCI01S_RS01790 | -
phosphoglucosamine mutase | D-Glucosamine 1-phosphate <-> D-Glucosamine 6-phosphate | cytosol | 5.4.2.10 | DCI01S_RS15525 | -
Stearoyl-UDP-glucosyltransferase monoglucosyl | 1,2-Diacyl-sn-glycerol (dioctadecanoyl, n-C18:0) + UDPglucose -> H+ + Monoglucosyl-1,2 distearoylglycerol + UDP | cytosol | - | - | -
Stearoyl-UDP-glucosyltransferase diglucosyl | Monoglucosyl-1,2 distearoylglycerol + UDPglucose -> Diglucosyl-1,2 distearoylglycerol + H+ + UDP | cytosol | - | - | -
stearoyl-lipoteichoic acid synthesis (n=24), linked, unsubstituted | 24 CDPglycerol + Diglucosyl-1,2 distearoylglycerol <-> 24 CMP + 24 H+ + Stearoyllipoteichoic acid (n=24), linked, unsubstituted | cytosol | 2.7.8.12 | - | -
Stearoyl-lipoteichoic acsd synthesis n=24 linked glucose substituted | Stearoyllipoteichoic acid (n=24), linked, unsubstituted + 24 UDPglucose <-> 24 H+ + Stearoyllipoteichoic acid (n=24), linked, glucose substituted + 24 UDP | cytosol | - | DCI01S_RS09035 | -
Stearoyl-lipoteichoic acid synthesis n=24 unlinked D-alanine substituted | 24 D-alanine + 24 ATP + Stearoyllipoteichoic acid (n=24), linked, unsubstituted -> 24 AMP + 24 H2O + 24 Diphosphate + Stearoyllipoteichoic acid (n=24), linked, D-alanine substituted | cytosol | - | - | -
stearoyl-lipoteichoic acid synthesis (n=24), linked, N-acetylglucosamine substituted | Stearoyllipoteichoic acid (n=24), linked, unsubstituted + 24 UDP-N-acetyl-alpha-D-glucosamine(2-) <-> 24 H+ + Stearoyllipoteichoic acid (n=24), linked, N-acetyl-D-glucosamine + 24 UDP | cytosol | 2.7.8.- | DCI01S_RS01790 | -
DTDP-4-Dehydrorhamnose 3, 5-Epimerase | dTDP-4-dehydro-6-deoxy-alpha-D-glucose(2-) -> dTDP-4-dehydro-6-deoxy-L-mannose(2-) | cytosol | 5.1.3.13 | DCI01S_RS11550 | -
anteisoheptadecanoyl-lipoteichoic acid synthesis (n=24), linked, unsubstituted | 24 CDPglycerol + Diglucosyl-1,2 dianteisoheptadecanoylglycerol <-> Anteisoheptadecanoyllipoteichoic acid (n=24), linked, unsubstituted + 24 CMP + 24 H+ | cytosol | 2.7.8.12 | - | -
Anteisoheptadecanoyl-lipoteichoic acid synthesis n=24 linked glucose substituted | Anteisoheptadecanoyllipoteichoic acid (n=24), linked, unsubstituted + 24 UDPglucose <-> Anteisoheptadecanoyllipoteichoic acid (n=24), linked, glucose substituted + 24 H+ + 24 UDP | cytosol | - | DCI01S_RS09035 | -
Anteisoheptadecanoyl-lipoteichoic acid synthesis n=24 unlinked D-alanine substituted | Anteisoheptadecanoyllipoteichoic acid (n=24), linked, unsubstituted + 24 D-alanine + 24 ATP -> Anteisoheptadecanoyllipoteichoic acid (n=24), linked, D-alanine substituted + 24 AMP + 24 H2O + 24 Diphosphate | cytosol | - | - | -
anteisoheptadecanoyl-lipoteichoic acid synthesis (n=24), linked, N-acetylglucosamine substituted | Anteisoheptadecanoyllipoteichoic acid (n=24), linked, unsubstituted + 24 UDP-N-acetyl-alpha-D-glucosamine(2-) <-> Anteisoheptadecanoyllipoteichoic acid (n=24), linked, N-acetyl-D-glucosamine + 24 H+ + 24 UDP | cytosol | 2.7.8.- | DCI01S_RS01790 | -
Myristoyl-lipoteichoic acid synthesis n=24 linked glucose substituted | Myristoyllipoteichoic acid (n=24), linked, unsubstituted + 24 UDPglucose <-> 24 H+ + Myristoyllipoteichoic acid (n=24), linked, glucose substituted + 24 UDP | cytosol | - | DCI01S_RS09035 | -
Palmitoyl-lipoteichoic acid synthesis n=24 linked glucose substituted | Palmitoyllipoteichoic acid (n=24), linked, unsubstituted + 24 UDPglucose <-> 24 H+ + Palmitoyllipoteichoic acid (n=24), linked, glucose substituted + 24 UDP | cytosol | - | DCI01S_RS09035 | -
Anteisopentadecanoyl-lipoteichoic acid synthesis n=24 linked glucose substituted | Anteisopentadecanoyllipoteichoic acid (n=24), linked, unsubstituted + 24 UDPglucose <-> Anteisopentadecanoyllipoteichoic acid (n=24), linked, glucose substituted + 24 H+ + 24 UDP | cytosol | - | DCI01S_RS09035 | -
Isotetradecanoyl-lipoteichoic acid synthesis n=24 linked glucose substituted | Isotetradecanoyllipoteichoic acid (n=24), linked, unsubstituted + 24 UDPglucose <-> 24 H+ + Isotetradecanoyllipoteichoic acid (n=24), linked, glucose substituted + 24 UDP | cytosol | - | DCI01S_RS09035 | -
Isopentadecanoyl-lipoteichoic acid synthesis n=24 linked glucose substituted | Isopentadecanoyllipoteichoic acid (n=24), linked, unsubstituted + 24 UDPglucose <-> 24 H+ + Isopentadecanoyllipoteichoic acid (n=24), linked, glucose substituted + 24 UDP | cytosol | - | DCI01S_RS09035 | -
Isohexadecanoyl-lipoteichoic acid synthesis n=24 linked glucose substituted | Isohexadecanoyllipoteichoic acid (n=24), linked, unsubstituted + 24 UDPglucose <-> 24 H+ + Isohexadecanoyllipoteichoic acid (n=24), linked, glucose substituted + 24 UDP | cytosol | - | DCI01S_RS09035 | -
myristoyl-lipoteichoic acid synthesis (n=24), linked, N-acetylglucosamine substituted | Myristoyllipoteichoic acid (n=24), linked, unsubstituted + 24 UDP-N-acetyl-alpha-D-glucosamine(2-) <-> 24 H+ + Myristoyllipoteichoic acid (n=24), linked, N-acetyl-D-glucosamine + 24 UDP | cytosol | 2.7.8.- | DCI01S_RS01790 | -
palmitoyl-lipoteichoic acid synthesis (n=24), linked, N-acetylglucosamine substituted | Palmitoyllipoteichoic acid (n=24), linked, unsubstituted + 24 UDP-N-acetyl-alpha-D-glucosamine(2-) <-> 24 H+ + Palmitoyllipoteichoic acid (n=24), linked, N-acetyl-D-glucosamine + 24 UDP | cytosol | 2.7.8.- | DCI01S_RS01790 | -
anteisopentadecanoyl-lipoteichoic acid synthesis (n=24), linked, N-acetylglucosamine substituted | Anteisopentadecanoyllipoteichoic acid (n=24), linked, unsubstituted + 24 UDP-N-acetyl-alpha-D-glucosamine(2-) <-> Anteisopentadecanoyllipoteichoic acid (n=24), linked, N-acetyl-D-glucosamine + 24 H+ + 24 UDP | cytosol | 2.7.8.- | DCI01S_RS01790 | -
isotetradecanoyl-lipoteichoic acid synthesis (n=24), linked, N-acetylglucosamine substituted | Isotetradecanoyllipoteichoic acid (n=24), linked, unsubstituted + 24 UDP-N-acetyl-alpha-D-glucosamine(2-) <-> 24 H+ + Isotetradecanoyllipoteichoic acid (n=24), linked, N-acetyl-D-glucosamine + 24 UDP | cytosol | 2.7.8.- | DCI01S_RS01790 | -
isopentadecanoyl-lipoteichoic acid synthesis (n=24), linked, N-acetylglucosamine substituted | Isopentadecanoyllipoteichoic acid (n=24), linked, unsubstituted + 24 UDP-N-acetyl-alpha-D-glucosamine(2-) <-> 24 H+ + Isopentadecanoyllipoteichoic acid (n=24), linked, N-acetyl-D-glucosamine + 24 UDP | cytosol | 2.7.8.- | DCI01S_RS01790 | -
isohexadecanoyl-lipoteichoic acid synthesis (n=24), linked, N-acetylglucosamine substituted | Isohexadecanoyllipoteichoic acid (n=24), linked, unsubstituted + 24 UDP-N-acetyl-alpha-D-glucosamine(2-) <-> 24 H+ + Isohexadecanoyllipoteichoic acid (n=24), linked, N-acetyl-D-glucosamine + 24 UDP | cytosol | 2.7.8.- | DCI01S_RS01790 | -
UDP-N-acetylenolpyruvoylglucosamine reductase | H+ + NADPH + UDP-N-acetyl-3-O-(1-carboxyvinyl)-D-glucosamine -> NADP+ + UDP-N-acetylmuramate | cytosol | 1.1.1.158 | DCI01S_RS03540 | -
UDP-N-acetylmuramoyl-L-alanine synthetase | L-alanine + ATP + UDP-N-acetylmuramate -> ADP + H+ + phosphate + UDP-N-acetylmuramoyl-L-alanine | cytosol | 6.3.2.8 | DCI01S_RS09170 | -
UDP-N-acetylmuramoyl-L-alanyl-D-glutamate synthetase | ATP + D-Glutamate + UDP-N-acetylmuramoyl-L-alanine -> ADP + H+ + phosphate + UDP-N-acetylmuramoyl-L-alanyl-D-glutamate | cytosol | 6.3.2.9 | DCI01S_RS09155 | -
UDP-N-acetylmuramoyl-L-alanyl-D-glutamyl-meso-2,6-diaminopimelate synthetase | meso-2,6-Diaminoheptanedioate + ATP + UDP-N-acetylmuramoyl-L-alanyl-D-glutamate -> ADP + H+ + phosphate + UDP-N-acetylmuramoyl-L-alanyl-D-gamma-glutamyl-meso-2,6-diaminopimelate | cytosol | 6.3.2.13 | DCI01S_RS09140 | -
UDP-N-acetylmuramoyl-L-alanyl-D-glutamyl-meso-2,6-diaminopimeloyl-D-alanyl-D-alanine synthetase | D-Alanyl-D-alanine + ATP + UDP-N-acetylmuramoyl-L-alanyl-D-gamma-glutamyl-meso-2,6-diaminopimelate -> ADP + H+ + phosphate + UDP-N-acetylmuramoyl-L-alanyl-D-glutamyl-meso-2,6-diaminopimeloyl-D-alanyl-D-alanine | cytosol | 6.3.2.15 | - | -
Undecaprenyl diphosphate synthase | Farnesyl diphosphate + 8 Isopentenyl diphosphate -> 8 Diphosphate + Undecaprenyl diphosphate | cytosol | 2.5.1.31 | - | -